AGORA2 Salmonella enterica subsp enterica serovar Newport str CVM 35199: Pentose phosphate pathway
Organism: Salmonella enterica subsp enterica serovar Newport str CVM 35199
32 reactions and 52 genes.

- 5-Dehydro-D-gluconate + proton + Nicotinamide adenine dinucleotide phosphate - reduced <-> D-gluconate + Nicotinamide adenine dinucleotide phosphate in the cytosol. 5-dehydro-D-gluconate reductase (EC 1.1.1.69), encoded by SEEN199_RS39860 or WP_000998688.1.
- Gluconolactone + Water <-> D-gluconate + proton in the cytosol. D-Glucono-1,5-lactone lactonohydrolase (EC 3.1.1.17), encoded by WP_000210990.1.
- D-gluconate -> 2-Dehydro-3-deoxy-D-gluconate + Water in the cytosol. Gluconate dehydratase (EC 4.2.1.39), encoded by SEEN199_RS29545 or WP_001273729.1.
- ATP + D-gluconate -> 6-Phospho-D-gluconate + ADP + proton in the cytosol. gluconokinase (EC 2.7.1.12), encoded by (SEEN199_RS39850 or SEEN199_RS42345 or WP_000108342.1) or (WP_000108342.1 or SEEN199_RS42345 or SEEN199_RS39850).
- 6-Phospho-D-gluconate -> 2-Dehydro-3-deoxy-D-gluconate 6-phosphate + Water in the cytosol. 6-phosphogluconate dehydratase (EC 4.2.1.12), encoded by 789643.3.1510_2.peg.
- 2-Dehydro-3-deoxy-D-gluconate 6-phosphate -> Glyceraldehyde 3-phosphate + Pyruvate in the cytosol. 2-dehydro-3-deoxy-phosphogluconate aldolase (EC 4.1.2.14), no gene assigned.
- Glyceraldehyde 3-phosphate + Sedoheptulose 7-phosphate <-> D-Erythrose 4-phosphate + D-Fructose 6-phosphate in the cytosol. Transaldolase (EC 2.2.1.2), encoded by 789643.3.1283_41.peg or 789643.3.3209_41.peg.
- Sedoheptulose 1,7-bisphosphate <-> Dihydroxyacetone phosphate + D-Erythrose 4-phosphate in the cytosol. Sedoheptulose 1,7-bisphosphate D-glyceraldehyde-3-phosphate-lyase (EC 4.1.2.13), encoded by SEEN199_RS33410 or SEEN199_RS28055.
- D-Erythrose 4-phosphate + D-xylulose 5-phosphate(2-) <-> D-Fructose 6-phosphate + Glyceraldehyde 3-phosphate in the cytosol. Transketolase (EC 2.2.1.1), encoded by 789643.3.1282_42.peg or 789643.3.1413_44.peg or 789643.3.1414_43.peg or 789643.3.1954_42.peg or 789643.3.963_44.peg or 789643.3.964_43.peg.
- proton + Thiamine diphosphate + D-xylulose 5-phosphate(2-) <-> alpha,beta-Dihydroxyethyl-ThDP + Glyceraldehyde 3-phosphate in the cytosol. D-xylulose-5-phosphate:thiamin diphosphate glycolaldehydetransferase, encoded by WP_000006777.1.
- alpha-D-Ribose 5-phosphate + D-xylulose 5-phosphate(2-) <-> Glyceraldehyde 3-phosphate + Sedoheptulose 7-phosphate in the cytosol. Transketolase (EC 2.2.1.1), encoded by 789643.3.1282_42.peg or 789643.3.1413_44.peg or 789643.3.1414_43.peg or 789643.3.1954_42.peg or 789643.3.963_44.peg or 789643.3.964_43.peg.
- ATP + Sedoheptulose 7-phosphate -> ADP + proton + Sedoheptulose 1,7-bisphosphate in the cytosol. ATPSedoheptulose 7-phosphate 1-phosphotransferase (EC 2.7.1.11), encoded by SEEN199_RS25180.
- 6-Phospho-D-gluconate + Nicotinamide adenine dinucleotide phosphate -> Carbon dioxide + Nicotinamide adenine dinucleotide phosphate - reduced + D-ribulose 5-phosphate(2-) in the cytosol. Phosphogluconate Dehydrogenase (EC 1.1.1.351, 1.1.1.44), encoded by 789643.3.740_18.peg.
- D-ribulose 5-phosphate(2-) <-> D-xylulose 5-phosphate(2-) in the cytosol. Ribulose 5-Phosphate 3-Epimerase (EC 5.1.3.1), encoded by (SEEN199_RS25265 or SEEN199_RS42070 or WP_000816284.1) or (WP_001533109.1 or SEEN199_RS27800).
- alpha-D-Ribose 5-phosphate <-> D-ribulose 5-phosphate(2-) in the cytosol. Ribose-5-Phosphate Isomerase (EC 5.3.1.6), no gene assigned.
- ATP + 2-deoxy-D-ribose -> 2-deoxy-D-ribose 5-phosphate(2-) + ADP + proton in the cytosol. Deoxyribokinase (EC 2.7.1.15), encoded by SEEN199_RS34025 or WP_000844728.1 or SEEN199_RS29960 or WP_000350272.1 or WP_001520529.1.
- 2-deoxy-D-ribose 5-phosphate(2-) -> Acetaldehyde + Glyceraldehyde 3-phosphate in the cytosol. Deoxyribose-Phosphate Aldolase (EC 4.1.2.4), no gene assigned.
- 2-Deoxy-D-ribose 1-phosphate <-> 2-deoxy-D-ribose 5-phosphate(2-) in the cytosol. 2-Deoxy-D-Ribose 1-Phosphate 1, 5-Phosphomutase Ec:5.4.2.7, encoded by (SEEN199_RS39385 or WP_000816454.1) or SEEN199_RS40495.
- D-Glucose 6-phosphate + Nicotinamide adenine dinucleotide phosphate -> 6-phospho-D-glucono-1,5-lactone + proton + Nicotinamide adenine dinucleotide phosphate - reduced in the cytosol. glucose 6-phosphate dehydrogenase, encoded by SEEN199_RS31365 or (WP_000240832.1 or WP_000301711.1).
- 6-phospho-D-glucono-1,5-lactone + Water -> 6-Phospho-D-gluconate + proton in the cytosol. 6-Phosphogluconolactonase (EC 3.1.1.31), encoded by 789643.3.923_32.peg.
- D-glucose [periplasm] + Water [periplasm] + Ubiquinone-8 [cytosol] -> D-gluconate [periplasm] + proton [periplasm] + Ubiquinol-8 [cytosol]. Glucose dehydrogenase (ubiquinone-8 as acceptor), periplasmatic, no gene assigned.
- beta D-glucose + Menaquinone 8 <-> Gluconolactone + Menaquinol 8 in the cytosol. beta-D-Glucose:quinone 1-oxoreductase (menaquinone), encoded by 789643.3.1014_17.peg or 789643.3.4401_17.peg.
- beta D-glucose + Ubiquinone-8 -> Gluconolactone + Ubiquinol-8 in the cytosol. beta-D-Glucose:quinone 1-oxoreductase (ubiquinone), irreversible, encoded by 789643.3.1014_17.peg or 789643.3.4401_17.peg.
- Sedoheptulose + ATP <-> Sedoheptulose 1-phosphate + ADP + proton in the cytosol. ATP:Sedoheptulose 1-Phosphotransferase (EC 2.7.1.3), encoded by SEEN199_RS24660.
- 5-Dehydro-D-gluconate + proton + Nicotinamide adenine dinucleotide - reduced <-> L-Idonate + Nicotinamide adenine dinucleotide in the cytosol. L-idonate 5-dehydrogenase (EC 1.1.1.264), encoded by (WP_000453350.1 or SEEN199_RS39855) or (SEEN199_RS39855 or WP_000453350.1).
- 5-Dehydro-D-gluconate + proton + Nicotinamide adenine dinucleotide phosphate - reduced -> L-Idonate + Nicotinamide adenine dinucleotide phosphate in the cytosol. L-indonate 5-dehydrogenase (NADP) (EC 1.1.1.264), encoded by (SEEN199_RS39855 or WP_000453350.1) or (WP_000453350.1 or SEEN199_RS39855).
- alpha-D-Ribose 1-phosphate <-> alpha-D-Ribose 5-phosphate in the cytosol. Phosphopentomutase (EC 5.4.2.-, 5.4.2.2, 5.4.2.7), encoded by (SEEN199_RS39385 or WP_000816454.1) or SEEN199_RS40495.
- ATP + alpha-D-Ribose 5-phosphate <-> AMP + proton + 5-Phospho-alpha-D-ribose 1-diphosphate in the cytosol. Phosphoribosylpyrophosphate Synthetase (EC 2.7.6.1), encoded by (WP_001518537.1 or SEEN199_RS31895) or WP_000226838.1.
- ATP + D-ribose -> ADP + proton + alpha-D-Ribose 5-phosphate in the cytosol. Ribokinase (EC 2.7.1.15), encoded by SEEN199_RS29960 or WP_000350272.1 or WP_000844728.1 or SEEN199_RS34025 or WP_001520529.1.
- ATP + D-ribulose -> ADP + proton + D-ribulose 5-phosphate(2-) in the cytosol. D-Ribulokinase (EC 2.7.1.47), encoded by (WP_000951817.1 or SEEN199_RS44420) or (WP_001182166.1 or SEEN199_RS28085).
- ATP + L-Ribulose -> ADP + proton + L-Ribulose 5-phosphate in the cytosol. L-ribulokinase (L-ribulose) (EC 2.7.1.16), encoded by SEEN199_RS44420 or WP_000951817.1.
- ATP + D-xylulose -> ADP + proton + D-xylulose 5-phosphate(2-) in the cytosol. Xylulokinase (EC 2.7.1.17), encoded by SEEN199_RS42930.

Genes: SEEN199_RS39860, WP_000998688.1, SEEN199_RS34025, WP_000844728.1, SEEN199_RS29960, WP_000350272.1, WP_001520529.1, 789643.3.1510_2.peg, SEEN199_RS33410, SEEN199_RS28055, WP_000210990.1, SEEN199_RS31365, WP_000240832.1, WP_000301711.1, SEEN199_RS29545, WP_001273729.1, 789643.3.740_18.peg, SEEN199_RS39850, SEEN199_RS42345, WP_000108342.1, 789643.3.1014_17.peg, 789643.3.4401_17.peg, SEEN199_RS24660, WP_000453350.1, SEEN199_RS39855, SEEN199_RS25180, 789643.3.923_32.peg, SEEN199_RS39385, WP_000816454.1, SEEN199_RS40495, WP_001518537.1, SEEN199_RS31895, WP_000226838.1, WP_000951817.1, SEEN199_RS44420, WP_001182166.1, SEEN199_RS28085, SEEN199_RS25265, SEEN199_RS42070, WP_000816284.1, WP_001533109.1, SEEN199_RS27800, 789643.3.1283_41.peg, 789643.3.3209_41.peg, WP_000006777.1, 789643.3.1282_42.peg, 789643.3.1413_44.peg, 789643.3.1414_43.peg, 789643.3.1954_42.peg, 789643.3.963_44.peg, 789643.3.964_43.peg, SEEN199_RS42930